One subsystem of Gut microbiome atlas model msp_0824, a genome-scale metabolic model of [Clostridium] sp. CAG:967 (metagenomic species pangenome msp_0824): 3 reactions.
The model file names no subsystems; reactions are grouped by the subsystem or pathway that their identifiers have in BiGG, VMH, KEGG or MetaCyc, so a group may be only a fragment of its pathway.

1. L-Glutamate racemase, EC 5.1.1.3
   L-Glutamate <=> D-Glutamate  (cytosol)

2. UDP-N-acetylmuramoyl-L-alanine:D-glutamate ligase(ADP-forming), EC 6.3.2.9
   ATP + D-Glutamate + UDP-N-acetylmuramoyl-L-alanine => ADP + Phosphate + H+ + UDP-N-acetylmuramoyl-L-alanyl-D-glutamate  (cytosol)

3. UDP-N-acetylmuramate:L-alanine ligase (ADP-forming), EC 6.3.2.8
   ATP + L-Alanine + UDP-MurNAc => ADP + Phosphate + H+ + UDP-N-acetylmuramoyl-L-alanine  (cytosol)

Subsystem: D-Glutamine and D-glutamate metabolism